Pentose phosphate pathway in Amylolactobacillus amylophilus DSM 20533 = JCM 1125
Subsystem of Lactobacillus amylophilus DSM 20533 = JCM 1125 (Tjmoutinho/Lactobacillus), a genome-scale metabolic model of Amylolactobacillus amylophilus DSM 20533 = JCM 1125. It holds 13 reactions and 23 genes.
The model file names no subsystems; reactions are grouped by the subsystem or pathway that their identifiers have in BiGG, VMH, KEGG or MetaCyc, so a group may be only a fragment of its pathway.

1. ATP:D-ribose 5-phosphotransferase (rxn00772_c), EC 2.7.1.15
   ATP + D-Ribose ⇌ ADP + H+ + ribose-5-phosphate  (cytosol)
   Genes: 1423721_._3_._peg_._2112

2. ATP:D-ribose-5-phosphate diphosphotransferase (rxn00770_c), EC 2.7.6.1
   ATP + ribose-5-phosphate ⇌ AMP + H+ + PRPP  (cytosol)
   Genes: 1423721_._3_._peg_._1974 or 1423721_._3_._peg_._1975 or 1423721_._3_._peg_._2159

3. D-Ribose 1,5-phosphomutase (rxn00778_c), EC 5.4.2.2, 5.4.2.7
   Ribose 1-phosphate ⇌ ribose-5-phosphate  (cytosol)
   Genes: (1423721_._3_._peg_._1029 or 1423721_._3_._peg_._1030) or 1423721_._3_._peg_._1422

4. ATP:2-dehydro-3-deoxy-D-gluconate 6-phosphotransferase (rxn01123_c), EC 2.7.1.178, 2.7.1.45
   ATP + 2-keto-3-deoxygluconate ⇌ ADP + H+ + 2-Keto-3-deoxy-6-phosphogluconate  (cytosol)
   Genes: 1423721_._3_._peg_._2111

5. 2-Deoxy-D-ribose 1-phosphate 1,5-phosphomutase (rxn01986_c), EC 5.4.2.7
   deoxyribose-1-phosphate ⇌ deoxyribose-5-phosphate  (cytosol)
   Genes: 1423721_._3_._peg_._1029 or 1423721_._3_._peg_._1030

6. 2-deoxy-D-ribose-5-phosphate acetaldehyde-lyase (D-glyceraldehyde-3-phosphate-forming) (rxn00784_c), EC 4.1.2.4
   deoxyribose-5-phosphate ⇌ Acetaldehyde + Glyceraldehyde3-phosphate  (cytosol)
   Genes: 1423721_._3_._peg_._1031 or 1423721_._3_._peg_._1032

7. Deoxyribokinase (rxn01987_c), EC 2.7.1.15
   ADP + H+ + deoxyribose-5-phosphate ⇌ ATP + Thyminose  (cytosol)
   Genes: 1423721_._3_._peg_._2112

8. ATP:D-Gluconate 6-phosphotransferase (rxn01275_c), EC 2.7.1.12
   ATP + GLCN ⇌ ADP + H+ + 6-Phospho-D-gluconate  (cytosol)
   Genes: (1423721_._3_._peg_._1747 or 1423721_._3_._peg_._1748) or (1423721_._3_._peg_._1747 or 1423721_._3_._peg_._1748)

9. 6-Phospho-D-gluconate:NADP+ 2-oxidoreductase (decarboxylating) (rxn01115_c), EC 1.1.1.351, 1.1.1.44
   NADP + 6-Phospho-D-gluconate → NADPH + CO2 + D-Ribulose5-phosphate  (cytosol)
   Genes: 1423721_._3_._peg_._1619 or 1423721_._3_._peg_._1620

10. D-Ribulose-5-phosphate 3-epimerase (rxn01116_c), EC 5.1.3.1
   D-Ribulose5-phosphate ⇌ D-Xylulose5-phosphate  (cytosol)
   Genes: 1423721_._3_._peg_._1141 or 1423721_._3_._peg_._2180

11. D-Xylulose 5-phosphate D-glyceraldehyde-3-phosphate-lyase (adding phosphate; acetyl-phosphate-forming) (rxn01187_c), EC 4.1.2.22, 4.1.2.9
   Phosphate + D-Xylulose5-phosphate → H2O + Glyceraldehyde3-phosphate + Acetylphosphate  (cytosol)
   Genes: 1423721_._3_._peg_._1137 or 1423721_._3_._peg_._1138 or 1423721_._3_._peg_._1139 or 1423721_._3_._peg_._1140

12. beta-D-Glucose-6-phosphate:NADP+ 1-oxoreductase (rxn01975_c), EC 1.1.1.49
   NADP + beta-D-Glucose 6-phosphate ⇌ NADPH + H+ + 6-phospho-D-glucono-1-5-lactone  (cytosol)
   Genes: 1423721_._3_._peg_._826 or 1423721_._3_._peg_._827

13. 6-Phospho-D-glucono-1,5-lactone lactonohydrolase (rxn01476_c), EC 3.1.1.31
   H2O + 6-phospho-D-glucono-1-5-lactone → H+ + 6-Phospho-D-gluconate  (cytosol)
   Genes: 1423721_._3_._peg_._1221